Cardiolipin Biosynthesis CL(18:1(11Z)/16:1(9Z)/18:1(9Z)/22:5(7Z,10Z,13Z,16Z,19Z)) (SMP0078672, PW079688)

Organism: Bos taurus
Category: Metabolic
Propagated by homology from PW029351

Description
Cardiolipin (CL) is an important component of the inner mitochondrial membrane where it constitutes about 20% of the total lipid composition. It is essential for the optimal function of numerous enzymes that are involved in mitochondrial energy metabolism. (Wikipedia) Cardiolipin biosynthesis occurs mainly in the mitochondria, but there also exists an alternative synthesis route for CDP-diacylglycerol that takes place in the endoplasmic reticulum. This second route may supplement this pathway. All membrane-localized enzymes are coloured dark green in the image. First, dihydroxyacetone phosphate (or glycerone phosphate) from glycolysis is used by the cytosolic enzyme glycerol-3-phosphate dehydrogenase [NAD(+)] to synthesize sn-glycerol 3-phosphate. Second, the mitochondrial outer membrane enzyme glycerol-3-phosphate acyltransferase esterifies an acyl-group to the sn-1 position of sn-glycerol 3-phosphate to form 1-acyl-sn-glycerol 3-phosphate (lysophosphatidic acid or LPA). Third, the enzyme 1-acyl-sn-glycerol-3-phosphate acyltransferase converts LPA into phosphatidic acid (PA or 1,2-diacyl-sn-glycerol 3-phosphate) by esterifying an acyl-group to the sn-2 position of the glycerol backbone. PA is then transferred to the inner mitochondrial membrane to continue cardiolipin synthesis. Fourth, magnesium-dependent phosphatidate cytidylyltransferase catalyzes the conversion of PA into CDP-diacylglycerol. Fifth, CDP-diacylglycerol--glycerol-3-phosphate 3-phosphatidyltransferase synthesizes phosphatidylglycerophosphate (PGP). Sixth, phosphatidylglycerophosphatase and protein-tyrosine phosphatase dephosphorylates PGP to form phosphatidylglycerol (PG). Last, cardiolipin synthase catalyzes the synthesis of cardiolipin by transferring a phosphatidyl group from a second CDP-diacylglycerol to PG. It requires a divalent metal cation cofactor.

Reactions and transport
1. NADH + Dihydroxyacetone phosphate + Hydrogen Ion => NAD + Glycerol 3-phosphate; catalyst: Glycerol-3-phosphate dehydrogenase [NAD(+)], cytoplasmic (GPD1)
2. Glycerol 3-phosphate + cis-Vaccenoyl-CoA => Coenzyme A + LPA(18:1(11Z)/0:0); catalyst: Dihydroxyacetone phosphate acyltransferase (GNPAT)
3. Palmitoleyl-CoA + LPA(18:1(11Z)/0:0) => Coenzyme A + PA(18:1(11Z)/16:1(9Z)); catalyst: 1-acyl-sn-glycerol-3-phosphate acyltransferase delta (AGPAT4)
4. Transport: PA(18:1(11Z)/16:1(9Z)) [Mitochondrial Outer Membrane] => PA(18:1(11Z)/16:1(9Z)) [Mitochondrial Inner Membrane]
5. Cytidine triphosphate + PA(18:1(11Z)/16:1(9Z)) => CDP-DG(18:1(11Z)/16:1(9Z)) + Pyrophosphate; catalyst: Phosphatidate cytidylyltransferase 2 (CDS2); EC 2.7.7.41
6. CDP-DG(18:1(11Z)/16:1(9Z)) + Glycerol 3-phosphate => Cytidine monophosphate + PGP(18:1(11Z)/16:1(9Z)); catalyst: CDP-diacylglycerol--glycerol-3-phosphate 3-phosphatidyltransferase, mitochondrial (PGS1); EC 2.7.8.5
7. Water + PGP(18:1(11Z)/16:1(9Z)) => PG(18:1(11Z)/16:1(9Z)) + Phosphate; catalyst: Protein tyrosine phosphatase, mitochondrial 1 (PTPMT1)
8. PG(18:1(11Z)/16:1(9Z)) + CDP-DG(18:1(9Z)/22:5(7Z,10Z,13Z,16Z,19Z)) => Cytidine monophosphate + CL(18:1(11Z)/16:1(9Z)/18:1(9Z)/22:5(7Z,10Z,13Z,16Z,19Z)); catalyst: CRLS1 protein (CRLS1)

Linked pathways
Glycolysis via Dihydroxyacetone phosphate

Proteins
Glycerol-3-phosphate dehydrogenase [NAD(+)], cytoplasmic (GPD1, Q5EA88); Phosphatidate cytidylyltransferase 2 (CDS2, A0JNC1); Dihydroxyacetone phosphate acyltransferase (GNPAT, A4IF87); CDP-diacylglycerol--glycerol-3-phosphate 3-phosphatidyltransferase, mitochondrial (PGS1, Q2KJ28); CRLS1 protein (CRLS1, A5PJS7); Protein tyrosine phosphatase, mitochondrial 1 (PTPMT1, Q2NKZ7); 1-acyl-sn-glycerol-3-phosphate acyltransferase delta (AGPAT4, Q5E9R2)

Metabolites
CDP-DG(18:1(11Z)/16:1(9Z)); CDP-DG(18:1(9Z)/22:5(7Z,10Z,13Z,16Z,19Z)); CL(18:1(11Z)/16:1(9Z)/18:1(9Z)/22:5(7Z,10Z,13Z,16Z,19Z)); Coenzyme A; Cytidine monophosphate; Cytidine triphosphate; Dihydroxyacetone phosphate; Glycerol 3-phosphate; Hydrogen Ion; LPA(18:1(11Z)/0:0); NAD; NADH; PA(18:1(11Z)/16:1(9Z)); PG(18:1(11Z)/16:1(9Z)); PGP(18:1(11Z)/16:1(9Z)); Palmitoleyl-CoA; Phosphate; Pyrophosphate; Water; cis-Vaccenoyl-CoA

References
PMID 22409430